One subsystem of KBase model GCF_001578205.1, a genome-scale metabolic model of Bacillus pumilus: 7 reactions and 4 genes.
The model file names no subsystems; reactions are grouped by the subsystem or pathway that their identifiers have in BiGG, VMH, KEGG or MetaCyc, so a group may be only a fragment of its pathway.

1. Undecaprenyl-diphosphate phosphohydrolase, EC 3.6.1.27
   H2O + Bactoprenyl diphosphate → Phosphate + 2 H+ + Undecaprenylphosphate  (cytosol)
   Genes: UP12_RS14680

2. UDPMurAc(oyl-L-Ala-D-gamma-Glu-L-Lys-D-Ala-D-Ala):undecaprenyl-phosphate phospho-N-acetylmuramoyl-pentapeptide-transferase, EC 2.7.8.13
   Undecaprenylphosphate + UDPMurAc(oyl-L-Ala-D-gamma-Glu-L-Lys-D-Ala-D-Ala) ⇌ UMP + MurAc(oyl-L-Ala-D-gamma-Glu-L-Lys-D-Ala-D-Ala)-diphospho- undecaprenol  (cytosol)
   Genes: UP12_RS07360

3. UDP-N-acetylmuramoyl-L-alanyl-gamma-D-glutamyl-meso-2,6-diaminopimeloyl-D-alanyl-D-alanine:undecaprenyl-phosphate phospho-N-acetylmuramoyl-pentapeptide-transferase, EC 2.7.8.13
   Undecaprenylphosphate + UDP-N-acetylmuramoyl-L-alanyl-D-glutamyl-6-carboxy-L-lysyl-D-alanyl- D-alanine ⇌ UMP + Undecaprenyl-diphospho-N-acetylmuramoyl-L-alanyl-D-glutamyl-meso-2-6-diaminopimeloyl-D-alanyl-D-alanine  (cytosol)
   Genes: UP12_RS07360

4. UDP-N-acetyl-D-glucosamine:undecaprenyl-diphospho-N-acetylmuramoyl-L-alanyl-gamma-D-glutamyl-meso-2,6-diaminopimeloyl-D-alanyl-D-alanine 4-beta-N-acetylglucosaminlytransferase, EC 2.4.1.227
   UDP-N-acetylglucosamine + Undecaprenyl-diphospho-N-acetylmuramoyl-L-alanyl-D-glutamyl-meso-2-6-diaminopimeloyl-D-alanyl-D-alanine ⇌ UDP + Undecaprenyl-diphospho-N-acetylmuramoyl--N-acetylglucosamine-L-ala-D-glu-meso-2-6-diaminopimeloyl-D-ala-D-ala  (cytosol)
   Genes: UP12_RS07375

5. Undecaprenyl-diphospho-N-acetylmuramoyl-(N-acetylglucosamine)-, EC 6.3.1.2
   ATP + NH3 + Undecaprenyl-diphospho-N-acetylmuramoyl--N-acetylglucosamine-L-ala-D-glu-meso-2-6-diaminopimeloyl-D-ala-D-ala → ADP + Phosphate + H+ + Undecaprenyl-diphospho-N-acetylmuramoyl-(N-acetylglucosamine)-L-alanyl-D-glutaminyl-meso-2,6-diaminopimeloyl-D-alanyl-D-alanine  (cytosol)
   Genes: UP12_RS08495

6. UDP-N-acetyl-D-glucosamine:N-acetyl-alpha-D-muramyl(oyl-L-Ala-gamma-D-Glu-L-Lys-D-Ala-D-Ala)-diphosphoundecaprenol 4-beta-N-acetylglucosaminlytransferase, EC 2.4.1.227
   UDP-N-acetylglucosamine + MurAc(oyl-L-Ala-D-gamma-Glu-L-Lys-D-Ala-D-Ala)-diphospho- undecaprenol ⇌ UDP + Undecaprenyl-diphospho-N-acetylmuramoyl-(N-acetylglucosamine)-L-alanyl-gamma-D-glutamyl-L-lysyl-D-alanyl-D-alanine  (cytosol)
   Genes: UP12_RS07375

7. Undecaprenyl-diphospho-N-acetylmuramoyl-(N-acetylglucosamine)-L-alanyl-gamma-D-glutamyl-L-lysyl-D-alanyl-D-alanine:ammonia ligase (ADP-forming), EC 6.3.5.-
   ATP + NH3 + Undecaprenyl-diphospho-N-acetylmuramoyl-(N-acetylglucosamine)-L-alanyl-gamma-D-glutamyl-L-lysyl-D-alanyl-D-alanine → ADP + Phosphate + H+ + Undecaprenyl-diphospho-N-acetylmuramoyl-(N-acetylglucosamine)-L-alanyl-D-isoglutaminyl-L-lysyl-D-alanyl-D-alanine  (cytosol)
   Genes: UP12_RS08495

Subsystem: Peptidoglycan biosynthesis